One subsystem of Generated from BioCyc Pathway/Genome Database (bernardnguyen/RetSynth), a genome-scale metabolic model of an organism or community that the file does not name: 6 reactions and 6 genes.

1. (R)-3-Hydroxytetradecanoly-[acyl-carrier-protein]:UDP-N-acetyl-, EC 2.3.1.129
   UDP-N-acetyl-alpha-D-glucosamine + a (3R)-3-hydroxymyristoyl-[acp] → UDP-3-O-[(3R)-3-hydroxymyristoyl]-N-acetyl-alpha-D-glucosamine + a holo-[acyl-carrier protein]  (CCO-CYTOSOL)
   Genes: b0181

2. UDP-3-O-acetylglucosamine deacetylase, EC 3.5.1.108
   UDP-3-O-[(3R)-3-hydroxymyristoyl]-N-acetyl-alpha-D-glucosamine + H2O → UDP-3-O-(3-hydroxymyristoyl)-alpha-D-glucosamine + acetate  (CCO-CYTOSOL)
   Genes: b0096

3. UDP-3-O-(3-hydroxymyristoyl)glucosamine acyltransferase, EC 2.3.1.191
   a (3R)-3-hydroxymyristoyl-[acp] + UDP-3-O-(3-hydroxymyristoyl)-alpha-D-glucosamine → UDP-2-N,3-O-bis[(3R)-3-hydroxytetradecanoyl]-alpha-D-glucosamine + a holo-[acyl-carrier protein] + H+  (CCO-CYTOSOL)
   Genes: b0179

4. UDP-2,3-bis(3-hydroxytetradecanoyl)glucosamine diphosphatase, EC 3.6.1.54
   H2O + UDP-2-N,3-O-bis[(3R)-3-hydroxytetradecanoyl]-alpha-D-glucosamine → 2 H+ + 2,3-bis[(3R)-3-hydroxymyristoyl]-alpha-D-glucosaminyl 1-phosphate + UMP  (CCO-CYTOSOL)
   Genes: b0524

5. UDP-2,3-bis(3-hydroxytetradecanoyl)-beta-D-glucosamine:2,3-bis-(3-, EC 2.4.1.182
   2,3-bis[(3R)-3-hydroxymyristoyl]-alpha-D-glucosaminyl 1-phosphate + UDP-2-N,3-O-bis[(3R)-3-hydroxytetradecanoyl]-alpha-D-glucosamine → H+ + lipid A disaccharide + UDP  (CCO-CYTOSOL)
   Genes: b0182

6. ATP:2,3,2',3'-tetrakis(3-hydroxytetradecanoyl)-D-glucosaminyl-beta-, EC 2.7.1.130
   lipid A disaccharide + ATP → H+ + lipid IVA + ADP  (CCO-CYTOSOL)
   Genes: b0915

Subsystem: NAGLIPASYN-PWY, KDO-NAGLIPASYN-PWY, LPSSYN-PWY